# Microbial metabolism in diverse environments - Paenibacillus pabuli (part 2 of 2)
KEGG pathway ppab01120
Organism: Paenibacillus pabuli (Prokaryotes > Bacteria > Bacilli > Paenibacillus)
Projected from a reference pathway through KEGG orthologs, so not all of it need apply to this organism.

[Further reactions]
- Porphobilinogen <=> Hydroxymethylbilane. 4 Porphobilinogen + H2O <=> Hydroxymethylbilane + 4 Ammonia (R00084, EC 2.5.1.61). Catalysed by hydroxymethylbilane synthase: hemC (KET34_27780).
- Hydroxymethylbilane <=> Uroporphyrinogen III. Hydroxymethylbilane <=> Uroporphyrinogen III + H2O (R03165, EC 4.2.1.75). Catalysed by uroporphyrinogen-III synthase: KET34_31875; uroporphyrinogen III methyltransferase / synthase: cobA (KET34_27775).
- Uroporphyrinogen III <=> Precorrin 2. 2 S-Adenosyl-L-methionine + Uroporphyrinogen III <=> 2 S-Adenosyl-L-homocysteine + Precorrin 2 (R03194, EC 2.1.1.107). Catalysed by uroporphyrin-III C-methyltransferase: cobA (KET34_33015); uroporphyrinogen III methyltransferase / synthase: cobA.
- 3-Phospho-D-glycerate <=> 3-Phosphonooxypyruvate. 3-Phospho-D-glycerate + NAD+ <=> 3-Phosphonooxypyruvate + NADH + H+ (R01513, EC 1.1.1.95). Catalysed by D-3-phosphoglycerate dehydrogenase / 2-oxoglutarate reductase: serA (KET34_22340).
- Glycerone phosphate <=> Methylglyoxal. Glycerone phosphate <=> Methylglyoxal + Orthophosphate (R01016, EC 4.2.3.3). Catalysed by methylglyoxal synthase: mgsA (KET34_22010).
- D-Ribose 5-phosphate <=> 5-Phospho-alpha-D-ribose 1-diphosphate. ATP + D-Ribose 5-phosphate <=> AMP + 5-Phospho-alpha-D-ribose 1-diphosphate (R01049, EC 2.7.6.1). Catalysed by ribose-phosphate pyrophosphokinase: KET34_00200, KET34_00795.
- L-Serine <=> O-Acetyl-L-serine. L-Serine + Acetyl-CoA <=> O-Acetyl-L-serine + CoA (R00586, EC 2.3.1.30). Catalysed by serine O-acetyltransferase: cysE (KET34_30785).
- Hydrogen sulfide + O-Acetyl-L-serine <=> Acetate + L-Cysteine. O-Acetyl-L-serine + Hydrogen sulfide <=> L-Cysteine + Acetate (R00897, EC 2.5.1.47). Catalysed by cysteine synthase: cysK (KET34_00335), cysK (KET34_13565), cysK (KET34_23205).
- L-Serine <=> 5,10-Methylenetetrahydromethanopterin. L-Serine + 5,6,7,8-Tetrahydromethanopterin <=> 5,10-Methylenetetrahydromethanopterin + Glycine + H2O (R09099, EC 2.1.2.1). Catalysed by glycine hydroxymethyltransferase: KET34_31410.
- 2-Phospho-D-glycerate <=> 3-Phospho-D-glycerate (R01518, EC 5.4.2.11, 5.4.2.12). Catalysed by 2,3-bisphosphoglycerate-dependent phosphoglycerate mutase: KET34_09270, KET34_13385, KET34_14080, gpmA (KET34_29960); 2,3-bisphosphoglycerate-independent phosphoglycerate mutase: gpmI (KET34_00925); 2,3-bisphosphoglycerate-dependent phosphoglycerate mutase: KET34_02375, KET34_05665, KET34_17605, KET34_18545.
- alpha-D-Glucose 6-phosphate <=> beta-D-Fructose 6-phosphate (R02740, EC 5.3.1.9). Catalysed by glucose-6-phosphate isomerase: KET34_07695.
- 4-Hydroxybenzoate <=> Phenol. 4-Hydroxybenzoate <=> Phenol + CO2 (R01238, EC 4.1.1.61). Catalysed by flavin prenyltransferase: KET34_22165.
- 2,3-Dihydroxytoluene <=> 2-Hydroxy-6-keto-2,4-heptadienoate. 2,3-Dihydroxytoluene + Oxygen <=> 2-Hydroxy-6-keto-2,4-heptadienoate (R04089, EC 1.13.11.2). Catalysed by catechol 2,3-dioxygenase: KET34_07130.
- S-(Hydroxymethyl)glutathione <=> S-Formylglutathione. S-(Hydroxymethyl)glutathione + NAD+ <=> S-Formylglutathione + NADH + H+ (R06983, EC 1.1.1.284). Catalysed by S-(hydroxymethyl)glutathione dehydrogenase / alcohol dehydrogenase: KET34_18525.
- D-Gluconic acid <=> 6-Phospho-D-gluconate. ATP + D-Gluconic acid <=> ADP + 6-Phospho-D-gluconate (R01737, EC 2.7.1.12). Catalysed by gluconokinase: gntK (KET34_32415), gntK (KET34_34305).
- 2-Dehydro-3-deoxy-D-gluconate <=> (4S)-4,6-Dihydroxy-2,5-dioxohexanoate. 2-Dehydro-3-deoxy-D-gluconate + NAD+ <=> (4S)-4,6-Dihydroxy-2,5-dioxohexanoate + NADH + H+ (R01542, EC 1.1.1.127). Catalysed by 2-dehydro-3-deoxy-D-gluconate 5-dehydrogenase: kduD (KET34_29705).
- L-Aspartate 4-semialdehyde <=> (2S,4S)-4-Hydroxy-2,3,4,5-tetrahydrodipicolinate. L-Aspartate 4-semialdehyde + Pyruvate <=> (2S,4S)-4-Hydroxy-2,3,4,5-tetrahydrodipicolinate + H2O (R10147, EC 4.3.3.7). Catalysed by 4-hydroxy-tetrahydrodipicolinate synthase: dapA (KET34_12910), dapA (KET34_20390).
- (2S,3S)-2-Acetamido-3-hydroxy-4-aminobutyrate <=> 4-Amino-L-allothreonine. (2S,3S)-2-Acetamido-3-hydroxy-4-aminobutyrate + H2O <=> 4-Amino-L-allothreonine + Acetate (R13639, EC 3.5.1.125). Catalysed by N2-acetyl-L-2,4-diaminobutanoate deacetylase: KET34_17550.
- Xanthine <=> Urate. Xanthine + NAD+ + H2O <=> Urate + NADH + H+ (R02103, EC 1.17.1.4). Catalysed by xanthine dehydrogenase molybdenum-binding subunit: KET34_16950, pucD (KET34_16955), KET34_16960.
- 5-Hydroxyisourate <=> 5-Hydroxy-2-oxo-4-ureido-2,5-dihydro-1H-imidazole-5-carboxylate. 5-Hydroxyisourate + H2O <=> 5-Hydroxy-2-oxo-4-ureido-2,5-dihydro-1H-imidazole-5-carboxylate (R06601, EC 3.5.2.17). Catalysed by 5-hydroxyisourate hydrolase: uraH (KET34_16910).
- (S)-Allantoin <=> Allantoate. (S)-Allantoin + H2O <=> Allantoate (R02425, EC 3.5.2.5). Catalysed by allantoinase: allB (KET34_16915).
- Urea <=> HCO3- + Ammonia. Urea + 2 H2O <=> HCO3- + 2 Ammonia (R13420, EC 3.5.1.5). Catalysed by urease subunit alpha: ureC (KET34_07495); urease subunit beta: KET34_07500; urease subunit gamma: KET34_07505.
- Ammonia <=> L-Glutamine. ATP + L-Glutamate + Ammonia <=> ADP + Orthophosphate + L-Glutamine (R00253, EC 6.3.1.2). Catalysed by glutamine synthetase: glnA (KET34_09785), glnA (KET34_21155).
- Allantoate <=> (S)-Ureidoglycine. Allantoate + H2O <=> (S)-Ureidoglycine + Ammonia + CO2 (R02423, EC 3.5.3.9). Catalysed by allantoate deiminase: KET34_16920, KET34_31610.
- Urate <=> 5-Hydroxyisourate. Urate + NADH + H+ + Oxygen <=> 5-Hydroxyisourate + NAD+ + H2O (R09514, EC 1.14.13.113). Catalysed by FAD-dependent urate hydroxylase: KET34_11150.
- Acrylic acid <=> Acrylamide. Acrylic acid + Ammonia <=> Acrylamide + H2O (R05551, EC 3.5.1.4). Catalysed by amidase: KET34_03855, KET34_13590, KET34_16705, KET34_17960.
- 3'-Phosphoadenylyl sulfate <=> Adenylyl sulfate. 3'-Phosphoadenylyl sulfate + H2O <=> Adenylyl sulfate + Orthophosphate (R00508, EC 3.1.3.7). Catalysed by bifunctional oligoribonuclease and PAP phosphatase NrnA: KET34_12855.
- O-Succinyl-L-homoserine + Hydrogen sulfide <=> L-Homocysteine + Succinate (R01288, EC 2.5.1.48). Catalysed by cystathionine gamma-synthase: KET34_09675.
- Thiosulfate <=> Sulfite. Thiosulfate + Cyanide ion <=> Sulfite + Thiocyanate (R01931, EC 2.8.1.1). Catalysed by thiosulfate/3-mercaptopyruvate sulfurtransferase: KET34_25530.
- D-Glucose 1-phosphate <=> UDP-glucose. UTP + D-Glucose 1-phosphate <=> Diphosphate + UDP-glucose (R00289, EC 2.7.7.9). Catalysed by UTP--glucose-1-phosphate uridylyltransferase: galU (KET34_07000), galU (KET34_15040), galU (KET34_30915).
- UDP-glucose <=> UDP-glucuronate. UDP-glucose + H2O + 2 NAD+ <=> UDP-glucuronate + 2 NADH + 2 H+ (R00286, EC 1.1.1.22). Catalysed by UDPglucose 6-dehydrogenase: KET34_07060.
- O-Phospho-L-serine <=> L-Serine. O-Phospho-L-serine + H2O <=> L-Serine + Orthophosphate (R00582, EC 3.1.3.3). Catalysed by phosphoserine phosphatase: KET34_07835.
- Ethanol <=> Acetaldehyde. Ethanol + NADP+ <=> Acetaldehyde + NADPH + H+ (R00746, EC 1.1.1.2). Catalysed by alcohol dehydrogenase (NADP+): KET34_20530.
- Ethanol <=> Acetaldehyde. Ethanol + NAD+ <=> Acetaldehyde + NADH + H+ (R00754, EC 1.1.1.1). Catalysed by S-(hydroxymethyl)glutathione dehydrogenase / alcohol dehydrogenase: KET34_18525; acetaldehyde dehydrogenase / alcohol dehydrogenase: adhE.
- D-Fructose 1-phosphate <=> Glycerone phosphate. D-Fructose 1-phosphate <=> Glycerone phosphate + D-Glyceraldehyde (R02568, EC 4.1.2.13). Catalysed by fructose-bisphosphate aldolase, class II: fba, KET34_02430, KET34_32690.
- alpha-D-Glucose <=> beta-D-Glucose (R01602, EC 5.1.3.3). Catalysed by aldose 1-epimerase: KET34_15965, KET34_16885, KET34_28875.
- beta-D-Glucose <=> beta-D-Glucose 6-phosphate. ATP + beta-D-Glucose <=> ADP + beta-D-Glucose 6-phosphate (R01600, EC 2.7.1.2). Catalysed by glucokinase: KET34_00860, KET34_18930, KET34_25070.
- alpha-D-Glucose <=> alpha-D-Glucose 6-phosphate. ATP + alpha-D-Glucose <=> ADP + alpha-D-Glucose 6-phosphate (R01786, EC 2.7.1.2). Catalysed by glucokinase: KET34_00860, KET34_18930, KET34_25070.
- D-Glucose 1-phosphate <=> alpha-D-Glucose 6-phosphate (R00959, EC 5.4.2.2). Catalysed by phosphoglucomutase: KET34_31295.
- Butanal <=> Butanoyl-CoA. Butanal + CoA + NAD+ <=> Butanoyl-CoA + NADH + H+ (R01172, EC 1.2.1.10). Catalysed by acetaldehyde dehydrogenase / alcohol dehydrogenase: adhE.
- Butanoyl-CoA <=> Crotonoyl-CoA. Butanoyl-CoA + NAD+ <=> Crotonoyl-CoA + NADH + H+ (R01171, EC 1.3.1.44). Catalysed by enoyl-[acyl-carrier protein] reductase / trans-2-enoyl-CoA reductase (NAD+): KET34_26990.
- myo-Inositol <=> 2,4,6/3,5-Pentahydroxycyclohexanone. myo-Inositol + NAD+ <=> 2,4,6/3,5-Pentahydroxycyclohexanone + NADH + H+ (R01183, EC 1.1.1.18). Catalysed by myo-inositol 2-dehydrogenase / D-chiro-inositol 1-dehydrogenase: iolG (KET34_01500), KET34_32375.
- 2,4,6/3,5-Pentahydroxycyclohexanone <=> 3D-3,5/4-Trihydroxycyclohexane-1,2-dione. 2,4,6/3,5-Pentahydroxycyclohexanone <=> 3D-3,5/4-Trihydroxycyclohexane-1,2-dione + H2O (R02782, EC 4.2.1.44). Catalysed by inosose dehydratase: KET34_01110, KET34_01160, iolE (KET34_01485).
- 3D-3,5/4-Trihydroxycyclohexane-1,2-dione <=> 5-Deoxy-D-glucuronate. 3D-3,5/4-Trihydroxycyclohexane-1,2-dione + H2O <=> 5-Deoxy-D-glucuronate (R08603, EC 3.7.1.22). Catalysed by 3D-(3,5/4)-trihydroxycyclohexane-1,2-dione acylhydrolase (decyclizing): iolD (KET34_01480).
- 5-Deoxy-D-glucuronate <=> 2-Deoxy-5-keto-D-gluconic acid (R08503, EC 5.3.1.30). Catalysed by 5-deoxy-glucuronate isomerase: iolB (KET34_01505).
- 2-Deoxy-5-keto-D-gluconic acid <=> 2-Deoxy-5-keto-D-gluconic acid 6-phosphate. 2-Deoxy-5-keto-D-gluconic acid + ATP <=> 2-Deoxy-5-keto-D-gluconic acid 6-phosphate + ADP (R05661, EC 2.7.1.92). Catalysed by 5-dehydro-2-deoxygluconokinase: iolC (KET34_01490).
- D-Glucuronate <=> D-Fructuronate (R01482, EC 5.3.1.12). Catalysed by glucuronate isomerase: uxaC.
- Pyridoxamine <=> Pyridoxal. Pyridoxamine + H2O + Oxygen <=> Pyridoxal + Ammonia + Hydrogen peroxide (R01710, EC 1.4.3.5). Catalysed by pyridoxamine 5'-phosphate oxidase: KET34_08670.
- Pyridoxine <=> Pyridoxal. Pyridoxine + Oxygen <=> Pyridoxal + Hydrogen peroxide (R01711, EC 1.4.3.5). Catalysed by pyridoxamine 5'-phosphate oxidase: KET34_08670.
- L-Homoserine <=> O-Phospho-L-homoserine. ATP + L-Homoserine <=> ADP + O-Phospho-L-homoserine (R01771, EC 2.7.1.39). Catalysed by homoserine kinase: KET34_27635; homoserine kinase type II: KET34_12235.
- O-Phospho-L-homoserine <=> L-Threonine. O-Phospho-L-homoserine + H2O <=> L-Threonine + Orthophosphate (R01466, EC 4.2.3.1). Catalysed by threonine synthase: thrC (KET34_08105), KET34_27640.
- L-Threonine <=> Glycine. L-Threonine <=> Glycine + Acetaldehyde (R00751, EC 4.1.2.48). Catalysed by threonine aldolase: KET34_15775.
- L-Homoserine <=> L-Aspartate 4-semialdehyde. L-Homoserine + NAD+ <=> L-Aspartate 4-semialdehyde + NADH + H+ (R01773, EC 1.1.1.3). Catalysed by homoserine dehydrogenase: KET34_27645.
- L-Homoserine <=> L-Aspartate 4-semialdehyde. L-Homoserine + NADP+ <=> L-Aspartate 4-semialdehyde + NADPH + H+ (R01775, EC 1.1.1.3). Catalysed by homoserine dehydrogenase: KET34_27645.
- L-Homoserine <=> O-Succinyl-L-homoserine. Succinyl-CoA + L-Homoserine <=> CoA + O-Succinyl-L-homoserine (R01777, EC 2.3.1.46). Catalysed by homoserine O-acetyltransferase/O-succinyltransferase: KET34_26425; homoserine O-succinyltransferase/O-acetyltransferase: metA (KET34_09670).
- Pectate <=> 4-(4-Deoxy-alpha-D-gluc-4-enuronosyl)-D-galacturonate. Pectate <=> 4-(4-Deoxy-alpha-D-gluc-4-enuronosyl)-D-galacturonate + Pectate (R02361, EC 4.2.2.2). Catalysed by pectate lyase: KET34_32790; pectate lyase C: KET34_04735.
- L-Rhamnose <=> L-Rhamnulose (R02437, EC 5.3.1.14). Catalysed by L-rhamnose isomerase: rhaA (KET34_14905).
- L-Rhamnulose <=> L-Rhamnulose 1-phosphate. ATP + L-Rhamnulose <=> ADP + L-Rhamnulose 1-phosphate (R03014, EC 2.7.1.5). Catalysed by rhamnulokinase: KET34_13910, KET34_17045.
- L-Rhamnulose 1-phosphate <=> (S)-Lactaldehyde + Glycerone phosphate. L-Rhamnulose 1-phosphate <=> Glycerone phosphate + (S)-Lactaldehyde (R02263, EC 4.1.2.19). Catalysed by rhamnulose-1-phosphate aldolase: rhaD (KET34_07270).
- (S)-Lactate <=> Pyruvate. (S)-Lactate + NAD+ <=> Pyruvate + NADH + H+ (R00703, EC 1.1.1.27). Catalysed by L-lactate dehydrogenase: KET34_02515, KET34_16755.
- 2-Dehydro-3-deoxy-L-rhamnonate <=> (S)-Lactaldehyde. 2-Dehydro-3-deoxy-L-rhamnonate <=> (S)-Lactaldehyde + Pyruvate (R02261, EC 4.1.2.53). Catalysed by 2-dehydro-3-deoxy-L-rhamnonate aldolase: KET34_18850.
- 4-Hydroxyphenylacetate <=> 3,4-Dihydroxyphenylacetate. 4-Hydroxyphenylacetate + Oxygen + NADH + H+ <=> 3,4-Dihydroxyphenylacetate + NAD+ + H2O (R02698, EC 1.14.14.9). Catalysed by 4-hydroxyphenylacetate 3-monooxygenase: KET34_21705; anthranilate 3-monooxygenase (FAD) / 4-hydroxyphenylacetate 3-monooxygenase: KET34_14640; FAD reductase [NAD(P)H]: KET34_16295.
- N-Succinyl-LL-2,6-diaminoheptanedioate <=> LL-2,6-Diaminoheptanedioate. N-Succinyl-LL-2,6-diaminoheptanedioate + H2O <=> Succinate + LL-2,6-Diaminoheptanedioate (R02734, EC 3.5.1.18). Catalysed by succinyl-diaminopimelate desuccinylase: KET34_02965.
- LL-2,6-Diaminoheptanedioate <=> meso-2,6-Diaminoheptanedioate (R02735, EC 5.1.1.7). Catalysed by diaminopimelate epimerase: KET34_23520.
- meso-2,6-Diaminoheptanedioate <=> L-Lysine. meso-2,6-Diaminoheptanedioate <=> L-Lysine + CO2 (R00451, EC 4.1.1.20). Catalysed by diaminopimelate decarboxylase: lysA (KET34_02735), lysA (KET34_22645).
- 4-Hydroxy-3-methoxy-benzaldehyde <=> Vanillate. 4-Hydroxy-3-methoxy-benzaldehyde + NAD+ + H2O <=> Vanillate + NADH + H+ (R05699, EC 1.2.1.67). Catalysed by vanillin dehydrogenase: KET34_13180.
- L-Fucose <=> L-Fuculose (R03163, EC 5.3.1.25, 5.3.1.3). Catalysed by L-fucose/D-arabinose isomerase: KET34_17040.
- L-Fuculose 1-phosphate <=> (S)-Lactaldehyde + Glycerone phosphate. L-Fuculose 1-phosphate <=> Glycerone phosphate + (S)-Lactaldehyde (R02262, EC 4.1.2.17). Catalysed by L-fuculose-phosphate aldolase: KET34_17050.
- D-Fructose <=> D-Fructose 1-phosphate. Protein N(pi)-phospho-L-histidine + D-Fructose <=> Protein histidine + D-Fructose 1-phosphate (R03232, EC 2.7.1.202). Catalysed by fructose PTS system EIIA component: KET34_18020, KET34_32705; fructose PTS system EIIB component: KET34_18025, KET34_32700; fructose PTS system EIIBC or EIIC component: KET34_02435, KET34_11175, KET34_18015, KET34_32695.
- 2-Carboxy-2,5-dihydro-5-oxofuran-2-acetate <=> 2-Oxo-2,3-dihydrofuran-5-acetate. 2-Carboxy-2,5-dihydro-5-oxofuran-2-acetate <=> 2-Oxo-2,3-dihydrofuran-5-acetate + CO2 (R03470, EC 4.1.1.44). Catalysed by 4-carboxymuconolactone decarboxylase: KET34_10375, KET34_33940.
- D-Allulose 6-phosphate <=> D-Fructose 6-phosphate (R09031, EC 5.1.3.-). Catalysed by D-allulose-6-phosphate 3-epimerase: KET34_18010.
- O-Phospho-L-serine <=> 3-Phosphonooxypyruvate. O-Phospho-L-serine + 2-Oxoglutarate <=> 3-Phosphonooxypyruvate + L-Glutamate (R04173, EC 2.6.1.52). Catalysed by phosphoserine aminotransferase: serC (KET34_09790).
- 2,3,4,5-Tetrahydrodipicolinate <=> (2S,4S)-4-Hydroxy-2,3,4,5-tetrahydrodipicolinate. 2,3,4,5-Tetrahydrodipicolinate + NAD+ + H2O <=> (2S,4S)-4-Hydroxy-2,3,4,5-tetrahydrodipicolinate + NADH + H+ (R04198, EC 1.17.1.8). Catalysed by 4-hydroxy-tetrahydrodipicolinate reductase: KET34_22015.
- 2,3,4,5-Tetrahydrodipicolinate <=> (2S,4S)-4-Hydroxy-2,3,4,5-tetrahydrodipicolinate. 2,3,4,5-Tetrahydrodipicolinate + NADP+ + H2O <=> (2S,4S)-4-Hydroxy-2,3,4,5-tetrahydrodipicolinate + NADPH + H+ (R04199, EC 1.17.1.8). Catalysed by 4-hydroxy-tetrahydrodipicolinate reductase: KET34_22015.
- N-Succinyl-LL-2,6-diaminoheptanedioate <=> N-Succinyl-2-L-amino-6-oxoheptanedioate. N-Succinyl-LL-2,6-diaminoheptanedioate + 2-Oxoglutarate <=> N-Succinyl-2-L-amino-6-oxoheptanedioate + L-Glutamate (R04475, EC 2.6.1.17). Catalysed by acetylornithine/N-succinyldiaminopimelate aminotransferase: KET34_31065.
- 3-Sulfocatechol <=> 2-Hydroxymuconate. 3-Sulfocatechol + Oxygen + H2O <=> 2-Hydroxymuconate + Sulfite (R07795, EC 1.13.11.2). Catalysed by catechol 2,3-dioxygenase: KET34_07130.
- Parathion <=> Paraoxon. Parathion + [Reduced NADPH---hemoprotein reductase] + Oxygen <=> Paraoxon + [Oxidized NADPH---hemoprotein reductase] + Sulfur + H2O (R05259, EC 1.14.14.1). Catalysed by cytochrome P450 / NADPH-cytochrome P450 reductase: KET34_13940.
- Chloroacetaldehyde <=> Chloroacetic acid. Chloroacetaldehyde + NAD+ + H2O <=> Chloroacetic acid + NADH + H+ (R05286, EC 1.2.1.3). Catalysed by aldehyde dehydrogenase (NAD+): KET34_17215.
- trans-3-Chloro-2-propene-1-ol <=> trans-3-Chloroallyl aldehyde. trans-3-Chloro-2-propene-1-ol + NAD+ <=> trans-3-Chloroallyl aldehyde + NADH + H+ (R05233, EC 1.1.1.1). Catalysed by S-(hydroxymethyl)glutathione dehydrogenase / alcohol dehydrogenase: KET34_18525; acetaldehyde dehydrogenase / alcohol dehydrogenase: adhE.
- trans-3-Chloroallyl aldehyde <=> trans-3-Chloroacrylic acid. trans-3-Chloroallyl aldehyde + H2O <=> trans-3-Chloroacrylic acid + 2 H+ (R05237, EC 1.2.1.3). Catalysed by aldehyde dehydrogenase (NAD+): KET34_17215.
- cis-3-Chloro-2-propene-1-ol <=> cis-3-Chloroallyl aldehyde. cis-3-Chloro-2-propene-1-ol + NAD+ <=> cis-3-Chloroallyl aldehyde + NADH + H+ (R05234, EC 1.1.1.1). Catalysed by S-(hydroxymethyl)glutathione dehydrogenase / alcohol dehydrogenase: KET34_18525; acetaldehyde dehydrogenase / alcohol dehydrogenase: adhE.
- cis-3-Chloroallyl aldehyde <=> cis-3-Chloroacrylic acid. cis-3-Chloroallyl aldehyde + H2O <=> cis-3-Chloroacrylic acid + 2 H+ (R05238, EC 1.2.1.3). Catalysed by aldehyde dehydrogenase (NAD+): KET34_17215.
- 3-Vinylcatechol <=> 2-Hydroxy-6-oxoocta-2,4,7-trienoate. 3-Vinylcatechol + Oxygen <=> 2-Hydroxy-6-oxoocta-2,4,7-trienoate (R05404, EC 1.13.11.2). Catalysed by catechol 2,3-dioxygenase: KET34_07130.
- 4-Chlorocatechol <=> 5-Chloro-2-hydroxymuconic semialdehyde. 4-Chlorocatechol + Oxygen <=> 5-Chloro-2-hydroxymuconic semialdehyde (R05406, EC 1.13.11.2). Catalysed by catechol 2,3-dioxygenase: KET34_07130.
- D-Mannonate <=> 2-Dehydro-3-deoxy-D-gluconate. D-Mannonate <=> 2-Dehydro-3-deoxy-D-gluconate + H2O (R05606, EC 4.2.1.8). Catalysed by mannonate dehydratase: uxuA (KET34_17200); mannonate dehydratase: KET34_16365.
- 1-Hydroxymethylnaphthalene <=> 1-Naphthaldehyde. 1-Hydroxymethylnaphthalene + NAD+ <=> 1-Naphthaldehyde + NADH + H+ (R06917, EC 1.1.1.1). Catalysed by S-(hydroxymethyl)glutathione dehydrogenase / alcohol dehydrogenase: KET34_18525; acetaldehyde dehydrogenase / alcohol dehydrogenase: adhE.
- (2-Naphthyl)methanol <=> 2-Naphthaldehyde. (2-Naphthyl)methanol + NAD+ <=> 2-Naphthaldehyde + NADH + H+ (R06927, EC 1.1.1.1). Catalysed by S-(hydroxymethyl)glutathione dehydrogenase / alcohol dehydrogenase: KET34_18525; acetaldehyde dehydrogenase / alcohol dehydrogenase: adhE.
- 2-Phenylacetamide <=> Phenylacetic acid. 2-Phenylacetamide + H2O <=> Phenylacetic acid + Ammonia (R02540, EC 3.5.1.4). Catalysed by amidase: KET34_03855, KET34_13590, KET34_16705, KET34_17960.
- Benzamide <=> Benzoate. Benzamide + H2O <=> Benzoate + Ammonia (R05590, EC 3.5.1.4). Catalysed by amidase: KET34_03855, KET34_13590, KET34_16705, KET34_17960.
- Trinitrotoluene <=> 4-Hydroxylamino-2,6-dinitrotoluene. Trinitrotoluene + 2 NADPH + 2 H+ <=> 4-Hydroxylamino-2,6-dinitrotoluene + 2 NADP+ + H2O (R08014, EC 1.-.-.-). Catalysed by N-ethylmaleimide reductase: KET34_04410.
- Trinitrotoluene <=> 4-Hydroxylamino-2,6-dinitrotoluene. Trinitrotoluene + 2 NADH + 2 H+ <=> 4-Hydroxylamino-2,6-dinitrotoluene + 2 NAD+ + H2O (R08017, EC 1.-.-.-). Catalysed by N-ethylmaleimide reductase: KET34_04410.
- Trinitrotoluene <=> 2-Hydroxylamino-4,6-dinitrotoluene. Trinitrotoluene + 2 NADH + 2 H+ <=> 2-Hydroxylamino-4,6-dinitrotoluene + 2 NAD+ + H2O (R08042, EC 1.-.-.-). Catalysed by N-ethylmaleimide reductase: KET34_04410.
- L-Fucono-1,5-lactone <=> L-Fuconate. L-Fucono-1,5-lactone + H2O <=> L-Fuconate (R10689, EC 3.1.1.120). Catalysed by L-fucono-1,5-lactonase: KET34_14945.
- 1D-chiro-Inositol <=> 1-Keto-D-chiro-inositol. 1D-chiro-Inositol + NAD+ <=> 1-Keto-D-chiro-inositol + NADH + H+ (R09951, EC 1.1.1.369). Catalysed by myo-inositol 2-dehydrogenase / D-chiro-inositol 1-dehydrogenase: iolG, KET34_32375.
- scyllo-Inositol <=> 2,4,6/3,5-Pentahydroxycyclohexanone. scyllo-Inositol + NADP+ <=> 2,4,6/3,5-Pentahydroxycyclohexanone + NADPH + H+ (R09954, EC 1.1.1.-). Catalysed by scyllo-inositol 2-dehydrogenase (NADP+): KET34_16630, KET34_17020.
- Methanesulfonic acid <=> Sulfite. Methanesulfonic acid + Reduced FMN + Oxygen <=> FMN + Sulfite + H2O + Formaldehyde (R10206, EC 1.14.14.34, 1.14.14.5). Catalysed by FMN reductase: ssuE (KET34_28320); alkanesulfonate monooxygenase: KET34_23300, ssuD (KET34_23310), ssuD (KET34_25130).
- Oxamate <=> Ammonia + Oxalate. Oxamate + H2O <=> Oxalate + Ammonia (R11617, EC 3.5.1.126). Catalysed by oxamate amidohydrolase: ggt (KET34_17920).

[Other genes on the map]
- kduI (KET34_29715): 5-dehydro-4-deoxy-D-glucuronate isomerase [K01815; EC 5.3.1.17]
- KET34_12115: fucose isomerase [K02431; EC 5.1.3.29]
- KET34_22235: 2Fe-2S iron-sulfur cluster binding domain-containing protein [K04755]

[Modules complete in this genome]
- Formaldehyde assimilation, ribulose monophosphate pathway (M00345)
- Pentose phosphate pathway (Pentose phosphate cycle) (M00004)
- Pentose phosphate pathway, oxidative phase, glucose-6P => ribulose-5P (M00006)
- Pentose phosphate pathway, non-oxidative phase, fructose-6P => ribose-5P (M00007)
- Assimilatory sulfate reduction, sulfate => H2S (M00176)
- Assimilatory nitrate reduction, nitrate => ammonia (M00531)
- Galacturonate degradation, bacteria, galacturonate => pyruvate + glyceraldehyde-3P (M00631)
- Phosphate acetyltransferase-acetate kinase pathway, acetyl-CoA => acetate (M00579)
- Pentose phosphate pathway, archaea, fructose-6P => ribose-5P (M00580)
- CAM (Crassulacean acid metabolism), dark (M00168)

[Related pathways]
- Glycolysis / Gluconeogenesis; Citrate cycle (TCA cycle); Pentose phosphate pathway; Fructose and mannose metabolism; Ascorbate and aldarate metabolism; Purine metabolism; Glycine, serine and threonine metabolism; Lysine biosynthesis; Lysine degradation; Tyrosine metabolism; Phenylalanine metabolism; Benzoate degradation; Inositol phosphate metabolism; Pyruvate metabolism; Dioxin degradation; Xylene degradation; Chloroalkane and chloroalkene degradation; Naphthalene degradation; Aminobenzoate degradation; Glyoxylate and dicarboxylate metabolism; Nitrotoluene degradation; Styrene degradation; Methane metabolism; Carbon fixation by Calvin cycle; Other carbon fixation pathways; Vitamin B6 metabolism; Nicotinate and nicotinamide metabolism; Nitrogen metabolism; Sulfur metabolism
